Andres (Talon-Jost/SynCom): mycobacterial sulfolipid biosynthesis
Organism: an organism or community that the file does not name
6 reactions and 3 genes.

1. Dodecanoyl-[acyl-carrier-protein] hydrolase (rxn06556_c0), EC 3.1.2.21
   H2O + Dodecanoyl-ACP -> H+ + ACP + ddca  (cytosol)
   Genes: gnl_DSMZ_unitig_0_quiver_consensus_2094591_2092192 or gnl_DSMZ_unitig_0_quiver_consensus_6662399_6660216 or gnl_DSMZ_unitig_0_quiver_consensus_801568_799376
   KEGG R04014; MetaNetX MNXR108591

2. fatty-acyl-ACP hydrolase (rxn08433_c0), EC 3.1.2.14
   H2O + Decanoyl-ACP -> H+ + ACP + Decanoate  (cytosol)
   KEGG R08158; MetaNetX MNXR111735

3. fatty-acyl-ACP hydrolase (rxn08434_c0), EC 3.1.2.14
   H2O + Myristoyl-ACP -> H+ + ACP + Myristic acid  (cytosol)
   KEGG R08159; MetaNetX MNXR111736

4. fatty-acyl-ACP hydrolase (rxn08438_c0), EC 3.1.2.14
   H2O + Octanoyl-ACP -> H+ + ACP + octanoate  (cytosol)
   KEGG R08157; MetaNetX MNXR111734

5. fatty-acyl-ACP hydrolase (rxn09456_c0), EC 3.1.2.14
   H2O + Octadecanoyl-ACP -> H+ + ACP + ocdca  (cytosol)

6. RXN-9548 (rxn34724_c0), EC 3.1.2.14
   H2O + Stearoyl-[acyl-carrier protein] -> H+ + ACP + ocdca  (cytosol)